AGORA2 Helicobacter pylori A45: Glycolysis/gluconeogenesis
Organism: Helicobacter pylori A45
21 reactions and 22 genes.
Reactions are grouped by the subsystem they have in other AGORA2 strains.

- Acetate + ATP + Coenzyme A => Acetyl-CoA + AMP + Diphosphate in the cytoplasm. Acetyl Coenzyme A Synthetase (EC 6.2.1.1), encoded by WP_001916900.1 or C528_RS12050.
- S-Acetyldihydrolipoamide + Coenzyme A <=> Acetyl-CoA + dihydrolipoamide in the cytoplasm. pyruvate dehydrogenase (dihydrolipoamide) reversible (EC 2.3.1.12), no gene assigned.
- dihydrolipoamide + Nicotinamide adenine dinucleotide => proton + lipoamide + Nicotinamide adenine dinucleotide - reduced in the cytoplasm. pyruvate dehydrogenase (dihydrolipoamide dehydrogenase) (EC 1.8.1.4), no gene assigned.
- proton + lipoamide + Pyruvate => S-Acetyldihydrolipoamide + Carbon dioxide in the cytoplasm. pyruvate dehydrogenase (lipoamide) (EC 1.2.4.1), no gene assigned.
- Ethanol + Nicotinamide adenine dinucleotide <=> Acetaldehyde + proton + Nicotinamide adenine dinucleotide - reduced in the cytoplasm. alcohol dehydrogenase (ethanol) (EC 1.1.1.1, 1.1.1.71), encoded by C528_RS15285 or WP_001917427.1 or C528_RS15285 or WP_001917427.1.
- D-Glycerate 2-phosphate <=> Water + Phosphoenolpyruvate in the cytoplasm. Enolase (EC 4.2.1.11), encoded by 1231719.3.464_3.peg.
- D-Fructose 1,6-bisphosphate <=> Dihydroxyacetone phosphate + Glyceraldehyde 3-phosphate in the cytoplasm. Fructose-Bisphosphate Aldolase (EC 4.1.2.13), encoded by 1231719.3.443_5.peg.
- Dihydroxyacetone phosphate <=> Glyceraldehyde 3-phosphate in the cytoplasm. Triose-Phosphate Isomerase (EC 5.3.1.1), encoded by 1231719.3.429_45.peg.
- Glyceraldehyde 3-phosphate + Nicotinamide adenine dinucleotide + hydrogenphosphate <=> 3-Phospho-D-glyceroyl phosphate + proton + Nicotinamide adenine dinucleotide - reduced in the cytoplasm. Glyceraldehyde-3-Phosphate Dehydrogenase (EC 1.2.1.12, 1.2.1.59), encoded by 1231719.3.1375_11.peg or 1231719.3.396_11.peg.
- 3-Phospho-D-glyceroyl phosphate <=> 2,3-bisphosphonato-D-glycerate(5-) + proton in the cytoplasm. Diphosphoglyceromutase (EC 5.4.2.4), encoded by WP_001917187.1 or C528_RS13715.
- 3-Phospho-D-glycerate + ATP <=> 3-Phospho-D-glyceroyl phosphate + ADP in the cytoplasm. Phosphoglycerate Kinase (EC 2.7.2.3), encoded by 1231719.3.1374_30.peg.
- D-Fructose 1,6-bisphosphate + Water => D-Fructose 6-phosphate + hydrogenphosphate in the cytoplasm. Fructose-Bisphosphatase (EC 3.1.3.11), encoded by 1231719.3.801_8.peg.
- beta-D-glucose 6-phosphate <=> D-Fructose 6-phosphate in the cytoplasm. beta-D-Glucose 6-phosphate ketol-isomerase (EC 5.3.1.9), encoded by C528_RS15145 or WP_001917404.1.
- D-Glucose 6-phosphate <=> D-Fructose 6-phosphate in the cytoplasm. Glucose-6-Phosphate Isomerase (EC 5.3.1.9), encoded by 1231719.3.1297_27.peg.
- ATP + D-glucose => ADP + D-Glucose 6-phosphate + proton in the cytoplasm. Hexokinase (D-Glucose:ATP) (EC 2.7.1.1, 2.7.1.2), encoded by WP_001917426.1 or C528_RS15280.
- D-Glucose 6-phosphate <=> beta-D-glucose 6-phosphate in the cytoplasm. alpha-D-Glucose 6-phosphate ketol-isomerase (EC 5.3.1.9), encoded by WP_001917404.1 or C528_RS15145.
- D-Glucose 1-phosphate <=> D-Glucose 6-phosphate in the cytoplasm. Phosphoglucomutase (EC 5.4.2.2, 5.4.2.5, 5.4.2.8), encoded by C528_RS13715.
- ATP + beta D-glucose => ADP + beta-D-glucose 6-phosphate + proton in the cytoplasm. ATPD-glucose 6-phosphotransferase (EC 2.7.1.1), encoded by WP_001917426.1 or C528_RS15280.
- ATP + D-Tagatose 6-phosphate => ADP + proton + D-Tagatose 1,6-biphosphate in the cytoplasm. Phosphofructokinase (EC 2.7.1.11), encoded by WP_001917158.1.
- D-Glycerate 2-phosphate <=> 3-Phospho-D-glycerate in the cytoplasm. Phosphoglycerate Mutase (EC 5.4.2.1, 5.4.2.11, 5.4.2.12), encoded by 1231719.3.1194_34.peg.
- ATP + Water + Pyruvate => AMP + 2 proton + Phosphoenolpyruvate + hydrogenphosphate in the cytoplasm. phosphoenolpyruvate synthase (EC 2.7.9.2), encoded by WP_001916772.1 or C528_RS11340.